One subsystem of AGORA2 Staphylococcus aureus M0001, a genome-scale metabolic model of Staphylococcus aureus M0001, version 2.01: 10 reactions and 8 genes.

- ATP + Nicotinamide adenine dinucleotide → ADP + proton + Nicotinamide adenine dinucleotide phosphate in the cytosol. NAD Kinase (EC 2.7.1.23), encoded by SWC_RS06725.
- dTTP + Nicotinamide adenine dinucleotide → dTDP + proton + Nicotinamide adenine dinucleotide phosphate in the cytosol. NAD kinase (dTTP) (EC 2.7.1.23), encoded by SWC_RS06725.
- hydrogenphosphate + N-Ribosylnicotinamide ⇌ proton + Nicotinamide + alpha-D-Ribose 1-phosphate in the cytosol. Purine-Nucleoside Phosphorylase (EC 2.4.2.-, 2.4.2.1), encoded by SWC_RS12100 or SWC_RS15535.
- Water + Nicotinamide → Nicotinate + Ammonium in the cytosol. nicotinamidase (EC 3.5.1.19), encoded by SWC_RS11360.
- proton + Nicotinate + 5-Phospho-alpha-D-ribose 1-diphosphate → Nicotinate D-ribonucleotide + Diphosphate in the cytosol. NAPRTase (EC 2.4.2.11), encoded by SWC_RS11330.
- ATP + proton + Nicotinate D-ribonucleotide → Deamino-NAD+ + Diphosphate in the cytosol. Nicotinate-Nucleotide Adenylyltransferase (EC 2.7.7.1, 2.7.7.18), encoded by 1157004.3.2254_4.peg.
- ATP + Deamino-NAD+ + Ammonium → AMP + proton + Nicotinamide adenine dinucleotide + Diphosphate in the cytosol. NAD synthase (nh3) (EC 6.3.1.5, 6.3.5.1), encoded by 1157004.3.2562.peg.
- 5,6-Dimethylbenzimidazole + Nicotinate D-ribonucleotide → N1-(5-Phospho-alpha-D-ribosyl)-5,6-dimethylbenzimidazole + proton + Nicotinate in the cytosol. Nicotinate-nucleotide dimethylbenzimidazole phosphoribosyltransferase (EC 2.4.2.21), no gene assigned.
- proton + Nicotinate + alpha-D-Ribose 1-phosphate ⇌ Nicotinate D-ribonucleoside + hydrogenphosphate in the cytosol. nucleotide phosphatase (EC 2.4.2.1), encoded by SWC_RS12100 or SWC_RS15535.
- Water + Nicotinate D-ribonucleotide → Nicotinate D-ribonucleoside + hydrogenphosphate in the cytosol. Nicotinate D-Ribonucleotide Phosphohydrolase (EC 3.1.3.-, 3.1.3.5), encoded by SWC_RS15040.

Genes: SWC_RS06725, 1157004.3.2562.peg, SWC_RS11330, SWC_RS11360, 1157004.3.2254_4.peg, SWC_RS12100, SWC_RS15535, SWC_RS15040

Subsystem: NAD metabolism